Valine, leucine and isoleucine metabolism in Saccharomyces cerevisiae S288C
Subsystem of Model Exported from COBRA Toolbox (hongzhonglu/yeast_GEM_multi_omics_analysis), a genome-scale metabolic model of Saccharomyces cerevisiae S288C. It holds 22 reactions and 11 genes.

1. 2-aceto-2-hydroxybutanoate synthase
   2-oxobutanoate + H+ + pyruvate => (S)-2-acetyl-2-hydroxybutanoate + CO2  (cytoplasm)
   Genes: (ILV6 and ILV2) or ILV2

2. ketol-acid reductoisomerase (2-aceto-2-hydroxybutanoate)
   (S)-2-acetyl-2-hydroxybutanoate + H+ + NADPH => (2R,3R)-2,3-dihydroxy-3-methylpentanoate + NADP(+)  (cytoplasm)
   Genes: ILV5

3. dihydroxy-acid dehydratase (2,3-dihydroxy-3-methylpentanoate)
   (2R,3R)-2,3-dihydroxy-3-methylpentanoate => (S)-3-methyl-2-oxopentanoate + H2O  (cytoplasm)
   Genes: ILV3

4. isoleucine transaminase
   2-oxoglutarate + L-isoleucine <=> (S)-3-methyl-2-oxopentanoate + L-glutamate  (cytoplasm)
   Genes: BAT1

5. leucine transaminase
   2-oxoglutarate + L-leucine <=> 4-methyl-2-oxopentanoate + L-glutamate  (cytoplasm)
   Genes: BAT1

6. valine transaminase, mitochondiral
   2-oxoglutarate + L-valine <=> 3-methyl-2-oxobutanoate + L-glutamate  (cytoplasm)
   Genes: BAT1

7. 2-isopropylmalate synthase
   3-methyl-2-oxobutanoate + acetyl-CoA + H2O => 2-isopropylmalate + CoA + H+  (cytoplasm)
   Genes: LEU4

8. 2-oxo-4-methyl-3-carboxypentanoate decarboxylation
   (2S)-2-isopropyl-3-oxosuccinate + H+ => 4-methyl-2-oxopentanoate + CO2  (cytoplasm)

9. 3-isopropylmalate dehydratase
   (2R,3S)-3-isopropylmalate <=> 2-isopropylmaleic acid + H2O  (cytoplasm)
   Genes: LEU1

10. 2-isopropylmalate hydratase
   2-isopropylmaleic acid + H2O <=> 2-isopropylmalate  (cytoplasm)
   Genes: LEU1

11. 3-isopropylmalate dehydrogenase
   (2R,3S)-3-isopropylmalate + NAD => (2S)-2-isopropyl-3-oxosuccinate + H+ + NADH  (cytoplasm)
   Genes: LEU2

12. 2-oxo-4-methyl-3-carboxypentanoate decarboxylation
   (2S)-2-isopropyl-3-oxosuccinate + H+ => 4-methyl-2-oxopentanoate + CO2  (cytoplasm)

13. leucine transaminase
   2-oxoglutarate + L-leucine <=> 4-methyl-2-oxopentanoate + L-glutamate  (cytoplasm)
   Genes: BAT2

14. isoleucine transaminase
   2-oxoglutarate + L-isoleucine <=> (S)-3-methyl-2-oxopentanoate + L-glutamate  (cytoplasm)
   Genes: BAT2

15. valine transaminase
   2-oxoglutarate + L-valine <=> 3-methyl-2-oxobutanoate + L-glutamate  (cytoplasm)
   Genes: BAT2

16. 2-isopropylmalate synthase
   3-methyl-2-oxobutanoate + acetyl-CoA + H2O => 2-isopropylmalate + CoA + H+  (cytoplasm)
   Genes: LEU4 or LEU9

17. acetolactate synthase
   H+ + 2 pyruvate => 2-acetyllactic acid + CO2  (cytoplasm)
   Genes: (ILV6 and ILV2) or ILV2

18. acetohydroxy acid isomeroreductase
   2-acetyllactic acid + H+ + NADPH => (R)-2,3-dihydroxy-3-methylbutanoate + NADP(+)  (cytoplasm)
   Genes: ILV5

19. dihydroxy-acid dehydratase (2,3-dihydroxy-3-methylbutanoate)
   (R)-2,3-dihydroxy-3-methylbutanoate => 3-methyl-2-oxobutanoate + H2O  (cytoplasm)
   Genes: ILV3

20. 3-Hydroxy-2-methylpropanoyl-CoA hydrolase
   H2O + 3-hydroxy-2-methylpropanoyl-CoA => CoA + H+ + 3-hydroxy-2-methylpropanoate  (cytoplasm)
   Genes: EHD3
   Note: added after new annotation (PR #142) | rxnDirection curated (PR #227)

21. (2R,3S)-3-methylmalate:NAD+ oxidoreductase
   NAD + (2R,3S)-3-methylmalate => 2-oxobutanoate + CO2 + NADH  (cytoplasm)
   Note: metabolites observed in metabolomics data (PR #156)

22. (S)-3-hydroxyisobutyryl-CoA hydrolase
   H2O + 3-hydroxyisobutyryl-CoA <=> CoA + H+ + 3-hydroxyisobutyrate  (cytoplasm)
   Genes: EHD3
   Note: New rxns from databases curation (PR #304)

Genes: ILV6, ILV2, LEU1, LEU4, LEU9, LEU2, ILV5, ILV3, BAT2, BAT1, EHD3